714.700 (emmamglass/ProbioticsAndWomensHealth): Amino sugar and nucleotide sugar metabolism
Organism: Aggregatibacter actinomycetemcomitans
20 reactions and 18 genes.
The model file names no subsystems; reactions are grouped by the subsystem or pathway that their identifiers have in BiGG, VMH, KEGG or MetaCyc, so a group may be only a fragment of its pathway.
The model names genes by KEGG entries, such as aat:D11S_0975. These are probably homologs, not this organism's own genes.

1. Protein-N(pai)-phosphohistidine:sugar N(pai)-phosphotransferase, EC 2.7.1.69
   N-Acetylmuramate + Protein N-pros-phosphohistidine <=> 2-acetamido-3-O-[(1R)-1-carboxylatoethyl]-2-deoxy-6-O-phosphonato-beta-D-glucopyranose + Protein histidine  (cytosol)
   Genes: aat:D11S_0975

2. Protein-N(pai)-phosphohistidine:sugar N(pai)-phosphotransferase, EC 2.7.1.69
   N-Acetyl-beta-D-glucosamine + Protein N-pros-phosphohistidine <=> N-Acetyl-D-glucosamine 6-phosphate + Protein histidine  (cytosol)
   Genes: aat:D11S_1587

3. Atp:N-Acetyl-D-Glucosamine 6-Phosphotransferase, EC 2.7.1.59
   N-Acetyl-beta-D-glucosamine + ATP <=> N-Acetyl-D-glucosamine 6-phosphate + ADP + H+  (cytosol)
   Genes: aao:ANH9381_2065

4. N-Acetyl-D-glucosamine-6-phosphate amidohydrolase, EC 3.5.1.25
   H2O + N-Acetyl-D-glucosamine 6-phosphate <=> D-Glucosamine phosphate + Acetate  (cytosol)
   Genes: aao:ANH9381_1948

5. D-Glucosamine-6-Phosphate Aminohydrolase (Ketol Isomerizing), EC 3.5.99.6
   H2O + D-Glucosamine phosphate <=> NH3 + 6-O-phosphonato-beta-D-fructofuranose  (cytosol)
   Genes: aah:CF65_02465

6. Phosphoglucosamine Mutase, EC 5.4.2.10
   D-Glucosamine phosphate <=> D-Glucosamine1-phosphate  (cytosol)
   Genes: aat:D11S_0935

7. Glucosamine-1-Phosphate N-Acetyltransferase, EC 2.3.1.157
   D-Glucosamine1-phosphate + Acetyl-CoA => CoA + H+ + N-Acetyl-D-glucosamine1-phosphate  (cytosol)
   Genes: aat:D11S_0282

8. Udp-N-Acetylglucosamine Diphosphorylase, EC 2.7.7.23
   N-Acetyl-D-glucosamine1-phosphate + UTP <=> PPi + UDP-N-acetylglucosamine  (cytosol)
   Genes: aat:D11S_0282

9. Phosphoenolpyruvate:Udp-N-Acetyl-D-Glucosamine 1-Carboxyvinyl-Transferase, EC 2.5.1.7
   UDP-N-acetylglucosamine + Phosphoenolpyruvate => UDP-N-acetylglucosamine enolpyruvate + Phosphate  (cytosol)
   Genes: aah:CF65_02330

10. UDP-N-acetylmuramate:NADP+ oxidoreductase, EC 1.1.1.158, 1.3.1.98
   NADP + UDP-MurNAc <=> NADPH + H+ + UDP-N-acetylglucosamine enolpyruvate  (cytosol)
   Genes: aat:D11S_0213

11. UDP-N-acetylmuramate:NADP+ oxidoreductase, EC 1.1.1.158, 1.3.1.98
   UDP-MurNAc + NAD <=> NADH + H+ + UDP-N-acetylglucosamine enolpyruvate  (cytosol)
   Genes: aat:D11S_0213

12. UDP-N-acetyl-D-glucosamine:NAD+ 6-oxidoreductase, EC 1.1.1.136
   H2O + 2 NAD + UDP-N-acetylglucosamine <=> UDP-N-acetyl-D-glucosaminouronate + 2 NADH + 3 H+  (cytosol)
   Genes: bal:BACI_c05000

13. N-Acetyl-D-glucosamine 6-phosphate 2-epimerase, EC 5.1.3.9
   N-Acetyl-D-glucosamine 6-phosphate <=> N-Acetylmannosamine 6-phosphate  (cytosol)
   Genes: aao:ANH9381_1954

14. ATP:N-acyl-D-mannosamine 6-phosphotransferase, EC 2.7.1.60
   ATP + N-Acetyl-D-mannosamine <=> N-Acetylmannosamine 6-phosphate + ADP + H+  (cytosol)
   Genes: aah:CF65_02470

15. N-Acetylmuramate 6-Phosphate Hydro-Lyase (N-Acetyl-D-Glucosamine 6-Phosphate Forming), EC 4.2.1.126
   2-acetamido-3-O-[(1R)-1-carboxylatoethyl]-2-deoxy-6-O-phosphonato-beta-D-glucopyranose + H2O <=> D-Lactate + N-Acetyl-D-glucosamine 6-phosphate  (cytosol)
   Genes: aao:ANH9381_0609

16. chitobiose N-acetylglucosaminohydrolase, EC 3.2.1.52
   Chitobiose + H2O <=> 2 N-Acetyl-beta-D-glucosamine  (cytosol)
   Genes: aah:CF65_00721 or aaxa:NCTC10138_00181 or aat:D11S_1953

17. N-Acetylneuraminate pyruvate-lyase (N-acetyl-D-mannosamine-forming), EC 4.1.3.3
   5-acetamido-3,5-dideoxy-D-glycero-beta-D-galacto-non-2-ulopyranosonate <=> N-Acetyl-D-mannosamine + Pyruvate  (cytosol)
   Genes: aao:ANH9381_1951

18. N-Acetyl-D-Mannosamine N-Acetylmannosaminohydrolase, EC 3.2.1.-, 5.1.3.14
   UDP + N-Acetyl-D-mannosamine <=> H2O + UDP-N-acetyl-D-mannosamine  (cytosol)

19. CDP-4-dehydro-3,6-dideoxy-D-glucose:NAD+ 3-oxydoreductase, EC 1.17.1.1
   CDP-4-dehydro-3,6-dideoxy-D-glucose + H2O + NAD <=> CDP-4-dehydro-6-deoxy-D-glucose + NADH + H+  (cytosol)
   Genes: adt:APT56_01795

20. CDP-4-dehydro-3,6-dideoxy-D-glucose:NADP+ 3-oxydoreductase, EC 1.17.1.1
   H2O + NADP + CDP-4-dehydro-3,6-dideoxy-D-glucose <=> NADPH + H+ + CDP-4-dehydro-6-deoxy-D-glucose  (cytosol)
   Genes: adt:APT56_01795